Transport, Inner Membrane in an organism or community that the file does not name (part 1 of 2)
Subsystem of SRR9275468.asm1 (Gibbons-Lab/2021_microbiome_course_data), a genome-scale metabolic model of an organism or community that the file does not name. It holds 202 reactions and 71 genes.
The model file names no subsystems; reactions are grouped by the subsystem or pathway that their identifiers have in BiGG, VMH, KEGG or MetaCyc, so a group may be only a fragment of its pathway.

- 1,2-Diacyl-sn-glycerol (didodecanoyl, n-C12:0) [periplasm] → 1,2-Diacyl-sn-glycerol (didodecanoyl, n-C12:0) [cytosol]. 1,2 diacylglycerol transport via flipping (periplasm to cytoplasm, n-C12:0), no gene assigned.
- 1,2-Diacyl-sn-glycerol (ditetradecanoyl, n-C14:0) [periplasm] → 1,2-Diacyl-sn-glycerol (ditetradecanoyl, n-C14:0) [cytosol]. 1,2 diacylglycerol transport via flipping (periplasm to cytoplasm, n-C14:0), no gene assigned.
- 1,2-Diacyl-sn-glycerol (ditetradec-7-enoyl, n-C14:1) [periplasm] → 1,2-Diacyl-sn-glycerol (ditetradec-7-enoyl, n-C14:1) [cytosol]. 1,2 diacylglycerol transport via flipping (periplasm to cytoplasm, n-C14:1), no gene assigned.
- 1,2-Diacyl-sn-glycerol (dihexadecanoyl, n-C16:0) [periplasm] → 1,2-Diacyl-sn-glycerol (dihexadecanoyl, n-C16:0) [cytosol]. 1,2 diacylglycerol transport via flipping (periplasm to cytoplasm, n-C16:0), no gene assigned.
- 1,2-Diacyl-sn-glycerol (dihexadec-9-enoyl, n-C16:1) [periplasm] → 1,2-Diacyl-sn-glycerol (dihexadec-9-enoyl, n-C16:1) [cytosol]. 1,2 diacylglycerol transport via flipping (periplasm to cytoplasm, n-C16:1), no gene assigned.
- 1,2-Diacyl-sn-glycerol (dioctadecanoyl, n-C18:0) [periplasm] → 1,2-Diacyl-sn-glycerol (dioctadecanoyl, n-C18:0) [cytosol]. 1,2 diacylglycerol transport via flipping (periplasm to cytoplasm, n-C18:0), no gene assigned.
- 1,2-Diacyl-sn-glycerol (dioctadec-11-enoyl, n-C18:1) [periplasm] → 1,2-Diacyl-sn-glycerol (dioctadec-11-enoyl, n-C18:1) [cytosol]. 1,2 diacylglycerol transport via flipping (periplasm to cytoplasm, n-C18:1), no gene assigned.
- (R)-Propane-1,2-diol [periplasm] ⇌ (R)-Propane-1,2-diol [cytosol]. (R)-Propane-1,2-diol facilitated transport (periplasm), encoded by k79_361_75.
- (S)-Propane-1,2-diol [periplasm] ⇌ (S)-Propane-1,2-diol [cytosol]. (S)-Propane-1,2-diol facilitated transport (periplasm), encoded by k79_361_75.
- 2,5-diketo-D-gluconate [periplasm] + H+ [periplasm] → 2,5-diketo-D-gluconate [cytosol] + H+ [cytosol]. 2 5 diketo D gluconate transport via proton symport  reversible  periplasm, no gene assigned.
- 2-Acyl-sn-glycero-3-phosphoethanolamine (n-C12:0) [periplasm] → 2-Acyl-sn-glycero-3-phosphoethanolamine (n-C12:0) [cytosol]. 2-Acyl-sn-glycero-3-phosphoethanolamine (n-C12:0) transporter via facilitated diffusion (periplasm), no gene assigned.
- 2-Acyl-sn-glycero-3-phosphoethanolamine (n-C14:0) [periplasm] → 2-Acyl-sn-glycero-3-phosphoethanolamine (n-C14:0) [cytosol]. 2-Acyl-sn-glycero-3-phosphoethanolamine (n-C14:0) transporter via facilitated diffusion (periplasm), no gene assigned.
- 2-Acyl-sn-glycero-3-phosphoethanolamine (n-C14:1) [periplasm] → 2-Acyl-sn-glycero-3-phosphoethanolamine (n-C14:1) [cytosol]. 2-Acyl-sn-glycero-3-phosphoethanolamine (n-C14:1) transporter via facilitated diffusion (periplasm), no gene assigned.
- 2-Acyl-sn-glycero-3-phosphoethanolamine (n-C16:0) [periplasm] → 2-Acyl-sn-glycero-3-phosphoethanolamine (n-C16:0) [cytosol]. 2-Acyl-sn-glycero-3-phosphoethanolamine (n-C16:0) transporter via facilitated diffusion (periplasm), no gene assigned.
- 2-Acyl-sn-glycero-3-phosphoethanolamine (n-C16:1) [periplasm] → 2-Acyl-sn-glycero-3-phosphoethanolamine (n-C16:1) [cytosol]. 2-Acyl-sn-glycero-3-phosphoethanolamine (n-C16:1) transporter via facilitated diffusion (periplasm), no gene assigned.
- 2-Acyl-sn-glycero-3-phosphoethanolamine (n-C18:0) [periplasm] → 2-Acyl-sn-glycero-3-phosphoethanolamine (n-C18:0) [cytosol]. 2-Acyl-sn-glycero-3-phosphoethanolamine (n-C18:0) transporter via facilitated diffusion (periplasm), no gene assigned.
- 2-Acyl-sn-glycero-3-phosphoethanolamine (n-C18:1) [periplasm] → 2-Acyl-sn-glycero-3-phosphoethanolamine (n-C18:1) [cytosol]. 2-Acyl-sn-glycero-3-phosphoethanolamine (n-C18:1) transporter via facilitated diffusion (periplasm), no gene assigned.
- 2-Acyl-sn-glycero-3-phosphoglycerol (n-C12:0) [periplasm] → 2-Acyl-sn-glycero-3-phosphoglycerol (n-C12:0) [cytosol]. 2-Acyl-sn-glycero-3-phosphoglycerol (n-C12:0) transporter via facilitated diffusion (periplasm), no gene assigned.
- 2-Acyl-sn-glycero-3-phosphoglycerol (n-C14:1) [periplasm] → 2-Acyl-sn-glycero-3-phosphoglycerol (n-C14:1) [cytosol]. 2-Acyl-sn-glycero-3-phosphoglycerol (n-C14:1) transporter via facilitated diffusion (periplasm), no gene assigned.
- 2-Acyl-sn-glycero-3-phosphoglycerol (n-C16:1) [periplasm] → 2-Acyl-sn-glycero-3-phosphoglycerol (n-C16:1) [cytosol]. 2-Acyl-sn-glycero-3-phosphoglycerol (n-C16:1) transporter via facilitated diffusion (periplasm), no gene assigned.
- 2-Acyl-sn-glycero-3-phosphoglycerol (n-C18:1) [periplasm] → 2-Acyl-sn-glycero-3-phosphoglycerol (n-C18:1) [cytosol]. 2-Acyl-sn-glycero-3-phosphoglycerol (n-C18:1) transporter via facilitated diffusion (periplasm), no gene assigned.
- 2-Dehydro-D-gluconate [periplasm] + H+ [periplasm] → 2-Dehydro-D-gluconate [cytosol] + H+ [cytosol]. 2 ketogluconate transporter, no gene assigned.
- 4 Oxopentanoate [periplasm] + Sodium [periplasm] → 4 Oxopentanoate [cytosol] + Sodium [cytosol]. 4 Oxopentanoate transport via Na symport, no gene assigned.
- N-Acetyl-D-glucosamine [periplasm] + Phosphoenolpyruvate [cytosol] → N-Acetyl-D-glucosamine 6-phosphate [cytosol] + Pyruvate [cytosol]. N-Acetyl-D-glucosamine transport via PEP:Pyr PTS  (periplasm), encoded by k79_212_28.
- Adenosine [periplasm] + H+ [periplasm] → Adenosine [cytosol] + H+ [cytosol]. Adenosine transport in via proton symport (periplasm), encoded by k79_22_117.
- L-Alanine [periplasm] + ATP [cytosol] + H2O [cytosol] → ADP [cytosol] + L-Alanine [cytosol] + H+ [cytosol] + Phosphate [cytosol]. L-alanine transport via ABC system (periplasm), encoded by k79_339_36 or (k79_22_113 and k79_339_36).
- L-Alanine [periplasm] + H+ [periplasm] → L-Alanine [cytosol] + H+ [cytosol]. L-alanine transport in via proton symport (periplasm), encoded by k79_261_10.
- L-Alanine [periplasm] + Sodium [periplasm] → L-Alanine [cytosol] + Sodium [cytosol]. L-alanine transport in via sodium symport (periplasm), encoded by k79_241_53.
- Ampicillin [periplasm] → Ampicillin [cytosol]. Ampicilin transport  periplasm, no gene assigned.
- Agmatine [cytosol] + L-Arginine [periplasm] ⇌ Agmatine [periplasm] + L-Arginine [cytosol]. Arginine/agmatine antiport (periplasm), no gene assigned.
- L-Arginine [periplasm] + ATP [cytosol] + H2O [cytosol] → ADP [cytosol] + L-Arginine [cytosol] + H+ [cytosol] + Phosphate [cytosol]. L-arginine transport via ABC system (periplasm) (EC 3.6.3.21), encoded by k79_197_10 or k79_376_18 or k79_382_51 or k79_61_24.
- L-Aspartate [periplasm] + ATP [cytosol] + H2O [cytosol] → ADP [cytosol] + L-Aspartate [cytosol] + H+ [cytosol] + Phosphate [cytosol]. L-aspartate transport via ABC system (periplasm) (EC 3.6.3.21), encoded by k79_184_22 or k79_339_38 or k79_382_51 or k79_61_24.
- L-Aspartate [periplasm] ⇌ L-Aspartate [cytosol]. L-aspartate uptake via facillitated diffusion, encoded by k79_337_6.
- L-Aspartate [periplasm] + Succinate [cytosol] ⇌ L-Aspartate [cytosol] + Succinate [periplasm]. Succinate:aspartate antiporter (periplasm), encoded by k79_317_35.
- Succinate [periplasm] ⇌ Succinate [cytosol]. Succinate transport via diffusion in (periplasm), encoded by k79_337_6.
- Fumarate [periplasm] + Succinate [cytosol] ⇌ Fumarate [cytosol] + Succinate [periplasm]. Succinate:fumarate antiporter (periplasm), encoded by k79_317_35.
- Fumarate [periplasm] ⇌ Fumarate [cytosol]. Fumarate transport via diffusion in (periplasm), encoded by k79_337_6.
- 3 H+ [periplasm] + Succinate [periplasm] → 3 H+ [cytosol] + Succinate [cytosol]. Succintate transport via proton symport (3 H) (periplasm), encoded by k79_317_35.
- L-Malate [periplasm] + Succinate [cytosol] ⇌ L-Malate [cytosol] + Succinate [periplasm]. Succinate:malate antiporter (periplasm), encoded by k79_317_35.
- Succinate [cytosol] + D-tartrate [periplasm] ⇌ Succinate [periplasm] + D-tartrate [cytosol]. Succinate:D-tartrate antiporter (periplasm), encoded by k79_317_35.
- D-tartrate [periplasm] ⇌ D-tartrate [cytosol]. D Tartrate facilitated transport periplasm, encoded by k79_22_109.
- L-Aspartate [periplasm] + 3 H+ [periplasm] → L-Aspartate [cytosol] + 3 H+ [cytosol]. L-asparate transport via proton symport (3 H) (periplasm), encoded by k79_317_35.
- ATP [cytosol] + Calcium [periplasm] + H2O [cytosol] → ADP [cytosol] + Calcium [cytosol] + H+ [cytosol] + Phosphate [cytosol]. Calcium transport via ABC system (periplasm) (EC 3.6.3.8), encoded by k79_366_44.
- Chloramphenicol [periplasm] → Chloramphenicol [cytosol]. Chloramphenicol transport via diffusion  periplasm to cytosol, no gene assigned.
- CO2 [periplasm] ⇌ CO2 [cytosol]. CO2 transporter via diffusion (periplasm), spontaneous (no gene).
- ATP [cytosol] + L-Carnitine [periplasm] + H2O [cytosol] → ADP [cytosol] + L-Carnitine [cytosol] + H+ [cytosol] + Phosphate [cytosol]. L-carnitine transport via ABC system (periplasm), encoded by k79_307_10.
- ATP [cytosol] + Copper [periplasm] + H2O [cytosol] → ADP [cytosol] + Copper [cytosol] + H+ [cytosol] + Phosphate [cytosol]. Copper transport via ABC system (periplasm) (EC 3.6.3.4), encoded by k79_109_6 or k79_56_12.
- Cytidine [periplasm] + H+ [periplasm] → Cytidine [cytosol] + H+ [cytosol]. Cytidine transport in via proton symport (periplasm), encoded by k79_22_117.
- Carbon monoxide [periplasm] ⇌ Carbon monoxide [cytosol]. Co transport via diffusion (periplasm to cytosol), spontaneous (no gene).
- Deoxyadenosine [periplasm] + H+ [periplasm] → Deoxyadenosine [cytosol] + H+ [cytosol]. Deoxyadenosine transport in via proton symport (periplasm), encoded by k79_22_117.
- D-Alanine [periplasm] + ATP [cytosol] + H2O [cytosol] → ADP [cytosol] + D-Alanine [cytosol] + H+ [cytosol] + Phosphate [cytosol]. D-alanine transport via ABC peptide transporter, encoded by k79_241_23.
- D Arabinose [periplasm] + H+ [periplasm] → D Arabinose [cytosol] + H+ [cytosol]. D-arabinose transport via proton symport (periplasm), encoded by k79_306_14.
- Deoxycytidine [periplasm] + H+ [periplasm] → Deoxycytidine [cytosol] + H+ [cytosol]. Deoxycytidine transport in via proton symport (periplasm), encoded by k79_22_117.
- Deoxyguanosine [periplasm] + H+ [periplasm] → Deoxyguanosine [cytosol] + H+ [cytosol]. Deoxyguanosine transport in via proton symport (periplasm), encoded by k79_22_117.
- Deoxyinosine [periplasm] + H+ [periplasm] → Deoxyinosine [cytosol] + H+ [cytosol]. Deoxyinosine transport in via proton symport (periplasm), encoded by k79_22_117.
- Deoxyuridine [periplasm] + H+ [periplasm] → Deoxyuridine [cytosol] + H+ [cytosol]. Deoxyuridine transport in via proton symport (periplasm), encoded by k79_22_117.
- 1-deoxy-D-xylulose [periplasm] + H+ [periplasm] → 1-deoxy-D-xylulose [cytosol] + H+ [cytosol]. 1-deoxy-d-xyluose transport, no gene assigned.
- Ethanolamine [periplasm] + H+ [periplasm] → Ethanolamine [cytosol] + H+ [cytosol]. Ethanolamine transport in via proton symport, encoded by k79_109_15.
- ATP [cytosol] + Butyrate (n-C4:0) [periplasm] + CoA [cytosol] + H+ [periplasm] → AMP [cytosol] + Butanoyl-CoA [cytosol] + H+ [cytosol] + Diphosphate [cytosol]. Fatty-acid--CoA ligase (butanoate transport via vectoral Co-A coupling), encoded by k79_227_38.
- 3-Methylbutanoic acid [periplasm] + ATP [cytosol] + CoA [cytosol] + H+ [periplasm] → AMP [cytosol] + H+ [cytosol] + Isovaleryl-CoA [cytosol] + Diphosphate [cytosol]. Fatty-acid--CoA ligase (isovalerate transport via vectoral Co-A coupling), encoded by k79_227_38.
- ATP [cytosol] + CoA [cytosol] + H+ [periplasm] + Pentanoate [periplasm] → AMP [cytosol] + H+ [cytosol] + Diphosphate [cytosol] + Pentanoyl-CoA [cytosol]. Fatty-acid--CoA ligase (pentanoate / valerate transport via vectoral Co-A coupling), encoded by k79_227_24 or k79_227_38 or k79_382_28.
- Formaldehyde [periplasm] ⇌ Formaldehyde [cytosol]. Formaldehyde transport via diffusion (periplasm), spontaneous (no gene).
- Iron (Fe3+) [periplasm] + GTP [cytosol] + H2O [cytosol] → Iron (Fe3+) [cytosol] + GDP [cytosol] + H+ [cytosol] + Phosphate [cytosol]. Iron (III) transport via ABC system (GTP) (periplasm), encoded by k79_46_57.
- ATP [cytosol] + Enterochelin [cytosol] + H2O [cytosol] → ADP [cytosol] + Enterochelin [periplasm] + H+ [cytosol] + Phosphate [cytosol]. Enterochelin transport2 via ABC system periplasm, encoded by k79_261_67.
- D-Fructose [periplasm] + Phosphoenolpyruvate [cytosol] → D-Fructose 6-phosphate [cytosol] + Pyruvate [cytosol]. Fructose transport via PEP:Pyr PTS (f6p generating) (periplasm), encoded by k79_212_28.
- D-Fructose [periplasm] + Phosphoenolpyruvate [cytosol] → D-Fructose 1-phosphate [cytosol] + Pyruvate [cytosol]. D-fructose transport via PEP:Pyr PTS (periplasm), encoded by k79_212_28.
- L-Fucose [periplasm] + H+ [periplasm] → L-Fucose [cytosol] + H+ [cytosol]. L-fucose transport via proton symport (periplasm), encoded by k79_54_5.
- Fumarate [periplasm] + 3 H+ [periplasm] → Fumarate [cytosol] + 3 H+ [cytosol]. Fumarate transport via proton symport (3 H) (periplasm), encoded by k79_317_35.
- ATP [cytosol] + Glycerophosphoglycerol [periplasm] + H2O [cytosol] → ADP [cytosol] + Glycerophosphoglycerol [cytosol] + H+ [cytosol] + Phosphate [cytosol]. Sn-glycerol-3-phosphoglycerol transport via ABC system (periplasm), no gene assigned.
- ATP [cytosol] + D-Galactose [periplasm] + H2O [cytosol] → ADP [cytosol] + D-Galactose [cytosol] + H+ [cytosol] + Phosphate [cytosol]. D-galactose transport via ABC system (periplasm) (EC 3.6.3.17), encoded by k79_44_16 or k79_49_15.
- D-Galactose [periplasm] + H+ [periplasm] → D-Galactose [cytosol] + H+ [cytosol]. D-galactose transport in via proton symport (periplasm), encoded by k79_306_14.
- D-Glucose [periplasm] + Phosphoenolpyruvate [cytosol] → D-Glucose 6-phosphate [cytosol] + Pyruvate [cytosol]. D-glucose transport via PEP:Pyr PTS (periplasm), encoded by k79_212_28.
- D-Glucose [periplasm] + H+ [periplasm] → D-Glucose [cytosol] + H+ [cytosol]. D-glucose transport in via proton symport (periplasm), encoded by k79_306_14 or k79_80_4.
- ATP [cytosol] + L-Glutamine [periplasm] + H2O [cytosol] → ADP [cytosol] + L-Glutamine [cytosol] + H+ [cytosol] + Phosphate [cytosol]. L-glutamine transport via ABC system (periplasm) (EC 3.6.3.21), encoded by k79_184_22 or k79_61_24.
- 4-Aminobutanoate [cytosol] + L-Glutamate [periplasm] ⇌ 4-Aminobutanoate [periplasm] + L-Glutamate [cytosol]. 4-aminobutyrate/glutamate antiport (periplasm), encoded by k79_140_12.
- ATP [cytosol] + L-Glutamate [periplasm] + H2O [cytosol] → ADP [cytosol] + L-Glutamate [cytosol] + H+ [cytosol] + Phosphate [cytosol]. L-glutamate transport via ABC system (periplasm) (EC 3.6.3.21), encoded by k79_184_22 or k79_339_38 or k79_382_51 or k79_61_24.
- D-Glyceraldehyde [periplasm] ⇌ D-Glyceraldehyde [cytosol]. Glyceraldehyde facilitated diffusion (periplasm), encoded by k79_361_75.
- Glycerol [cytosol] ⇌ Glycerol [periplasm]. Glycerol transport via channel (periplasm), encoded by k79_361_75 (can also be spontaneous).
- ATP [cytosol] + Reduced glutathione [cytosol] + H2O [cytosol] → ADP [cytosol] + Reduced glutathione [periplasm] + H+ [cytosol] + Phosphate [cytosol]. Glutathione export via ABC system (cytoplasm to periplasm), encoded by k79_140_30 or k79_317_39 or k79_44_49.
- Bicarbonate [periplasm] + Sodium [periplasm] → Bicarbonate [cytosol] + Sodium [cytosol]. Bicarbonate transport (Na/HCO3 cotransport periplasme), encoded by k79_337_6.
- H2O [periplasm] ⇌ H2O [cytosol]. H2O transport via diffusion (periplasm), encoded by k79_361_75 (can also be spontaneous).
- Hydrogen [periplasm] ⇌ Hydrogen [cytosol]. Hydrogen transport diffusion (periplasm), spontaneous (no gene).
- Mercury charged 2 [periplasm] → Mercury charged 2 [cytosol]. Mercury  Hg2  transport via diffusion  periplasm to cytoplasm, no gene assigned.
- ATP [cytosol] + H2O [cytosol] + L-Histidine [periplasm] → ADP [cytosol] + H+ [cytosol] + L-Histidine [cytosol] + Phosphate [cytosol]. L-histidine transport via ABC system (periplasm) (EC 3.6.3.21), encoded by k79_197_10 or k79_339_36 or k79_382_51.
- ATP [cytosol] + H2O [cytosol] + L-Isoleucine [periplasm] → ADP [cytosol] + H+ [cytosol] + L-Isoleucine [cytosol] + Phosphate [cytosol]. L-isoleucine transport via ABC system (periplasm), encoded by k79_241_23 or k79_339_36 or k79_382_51 or (k79_22_113 and k79_339_36) or (k79_339_36 and k79_415_53).
- H+ [periplasm] + Indole [periplasm] → H+ [cytosol] + Indole [cytosol]. Indole transport via proton symport, irreversible (periplasm), encoded by k79_361_50 or (k79_197_20 and k79_361_50) or (k79_327_51 and k79_361_50).
- L-alanine-D-glutamate [periplasm] + H+ [periplasm] → L-alanine-D-glutamate [cytosol] + H+ [cytosol]. L-alanyl-D-glutamate transport in via proton symport (periplasm), encoded by k79_261_10.
- L-alanine-L-glutamate [periplasm] + H+ [periplasm] → L-alanine-L-glutamate [cytosol] + H+ [cytosol]. L-alanyl-L-glutamate transport in via proton symport (periplasm), encoded by k79_261_10.
- ATP [cytosol] + H2O [cytosol] + L-Leucine [periplasm] → ADP [cytosol] + H+ [cytosol] + L-Leucine [cytosol] + Phosphate [cytosol]. L-leucine transport via ABC system (periplasm), encoded by k79_241_23 or k79_339_36 or k79_382_51 or (k79_22_113 and k79_339_36) or (k79_339_36 and k79_415_53).
- H+ [periplasm] + L-Lyxose [periplasm] → H+ [cytosol] + L-Lyxose [cytosol]. L-Lyxose transport via proton symport (periplasm), encoded by k79_382_39.
- ATP [cytosol] + H2O [cytosol] + Maltohexaose [periplasm] → ADP [cytosol] + H+ [cytosol] + Maltohexaose [cytosol] + Phosphate [cytosol]. Maltohexaose transport via ABC system (periplasm), encoded by k79_317_8.
- ATP [cytosol] + H2O [cytosol] + Maltose [periplasm] → ADP [cytosol] + H+ [cytosol] + Maltose [cytosol] + Phosphate [cytosol]. Maltose transport via ABC system (periplasm) (EC 3.6.3.19), encoded by k79_317_8.
- Maltose [periplasm] + Phosphoenolpyruvate [cytosol] → Maltose 6'-phosphate [cytosol] + Pyruvate [cytosol]. Maltose transport via PEP:Pyr PTS (periplasm), encoded by k79_212_28.
- 3 H+ [periplasm] + L-Malate [periplasm] → 3 H+ [cytosol] + L-Malate [cytosol]. Malate transport via proton symport (3 H) (periplasm), encoded by k79_317_35.
- 2(alpha-D-Mannosyl)-D-glycerate [periplasm] + Phosphoenolpyruvate [cytosol] → 2(alpha-D-Mannosyl-6-phosphate)-D-glycerate [cytosol] + Pyruvate [cytosol]. 2-O-alpha-mannosyl-D-glycerate transport via PEP:Pyr PTS (periplasm), encoded by k79_212_28.
- D-Mannose [periplasm] + Phosphoenolpyruvate [cytosol] → D-Mannose 6-phosphate [cytosol] + Pyruvate [cytosol]. D-mannose transport via PEP:Pyr PTS (periplasm), encoded by k79_212_28.
- Methanol [periplasm] ⇌ Methanol [cytosol]. Methanol reversible transport via diffusion (periplasm), spontaneous (no gene).
- H+ [periplasm] + 1-O-methyl-Beta-D-glucuronate [periplasm] → H+ [cytosol] + 1-O-methyl-Beta-D-glucuronate [cytosol]. 1-O-methyl-Beta-D-glucuronate transport via proton symport (periplasm), encoded by k79_421_3.
- ATP [cytosol] + H2O [cytosol] + L-Methionine [periplasm] → ADP [cytosol] + H+ [cytosol] + L-Methionine [cytosol] + Phosphate [cytosol]. L-methionine transport via ABC system (periplasm), encoded by k79_368_41 or k79_382_51 or k79_384_28.
- M-Xylene [periplasm] ⇌ M-Xylene [cytosol]. Passive diffusion, no gene assigned.
- Nitrogen [periplasm] ⇌ Nitrogen [cytosol]. Nitrogen exchange, diffusion (periplasm), no gene assigned.
- H+ [periplasm] + Ammonium [cytosol] → H+ [cytosol] + Ammonium [periplasm]. Ammonia transport out via proton antiport, encoded by k79_368_47.
- ATP [cytosol] + H2O [cytosol] + Nitrate [periplasm] → ADP [cytosol] + H+ [cytosol] + Nitrate [cytosol] + Phosphate [cytosol]. Nitrate transport via ABC system (periplasm) (EC 3.6.3.26), encoded by k79_140_30.
- ATP [cytosol] + H2O [cytosol] + Ornithine [periplasm] → ADP [cytosol] + H+ [cytosol] + Ornithine [cytosol] + Phosphate [cytosol]. Ornithine transport via ABC system (periplasm) (EC 3.6.3.21), encoded by k79_197_10 or k79_44_16.
- ATP [cytosol] + H2O [cytosol] + 1,2-didodecanoyl-sn-glycerol 3-phosphate [cytosol] → ADP [cytosol] + H+ [cytosol] + 1,2-didodecanoyl-sn-glycerol 3-phosphate [periplasm] + Phosphate [cytosol]. Phosphatidate transport via ABC system (n-C12:0, periplasm), encoded by k79_44_49.
- ATP [cytosol] + H2O [cytosol] + 1,2-ditetradecanoyl-sn-glycerol 3-phosphate [cytosol] → ADP [cytosol] + H+ [cytosol] + 1,2-ditetradecanoyl-sn-glycerol 3-phosphate [periplasm] + Phosphate [cytosol]. Phosphatidate transport via ABC system (n-C14:0, periplasm), encoded by k79_44_49.
- ATP [cytosol] + H2O [cytosol] + 1,2-ditetradec-7-enoyl-sn-glycerol 3-phosphate [cytosol] → ADP [cytosol] + H+ [cytosol] + 1,2-ditetradec-7-enoyl-sn-glycerol 3-phosphate [periplasm] + Phosphate [cytosol]. Phosphatidate transport via ABC system (n-C14:1, periplasm), encoded by k79_44_49.
- ATP [cytosol] + H2O [cytosol] + 1,2-dihexadecanoyl-sn-glycerol 3-phosphate [cytosol] → ADP [cytosol] + H+ [cytosol] + 1,2-dihexadecanoyl-sn-glycerol 3-phosphate [periplasm] + Phosphate [cytosol]. Phosphatidate transport via ABC system (n-C16:0, periplasm), encoded by k79_44_49.